beta-Alanine metabolism in Paenibacillus durus
Subsystem of KBase model GCF_000756615.1, a genome-scale metabolic model of Paenibacillus durus. It holds 5 reactions and 6 genes.
The model file names no subsystems; reactions are grouped by the subsystem or pathway that their identifiers have in BiGG, VMH, KEGG or MetaCyc, so a group may be only a fragment of its pathway.

- NAD + CoA + 3-Oxopropanoate <=> NADH + CO2 + Acetyl-CoA in the cytosol. 3-Oxopropanoate:NAD+ oxidoreductase (decarboxylating, CoA-acetylating) (EC 1.2.1.18, 1.2.1.27), encoded by PDUR_RS25245.
- 3-Hydroxypropanoyl-CoA <=> H2O + Acrylyl-CoA in the cytosol. 3-Hydroxypropionyl-CoA hydro-lyase (EC 4.2.1.116, 4.2.1.17), encoded by PDUR_RS05575.
- L-Aspartate + H+ => CO2 + beta-Alanine in the cytosol. L-aspartate 1-carboxy-lyase (beta-alanine-forming) (EC 4.1.1.11, 4.1.1.15), encoded by PDUR_RS16640.
- NADH + 2 H+ + beta-Alanine <=> H2O + NAD + 3-Aminopropanal in the cytosol. 3-aminopropanal:NAD+ oxidoreductase (EC 1.2.1.-, 1.2.1.19, 1.2.1.3), encoded by PDUR_RS21990 and PDUR_RS01765.
- ATP + beta-Alanine + Pantoate => PPi + AMP + 2 H+ + PAN in the cytosol. (R)-Pantoate:beta-alanine ligase (AMP-forming) (EC 6.3.2.1), encoded by PDUR_RS16645.

Genes: PDUR_RS25245, PDUR_RS05575, PDUR_RS16640, PDUR_RS21990, PDUR_RS01765, PDUR_RS16645